Organism: Homo sapiens
Category: Metabolite Pathway / Metabolic

Reactions and transport:
1. NADH + Dihydroxyacetone phosphate + Hydrogen Ion => NAD + Glycerol 3-phosphate; catalysed by Glycerol-3-phosphate dehydrogenase [NAD(+)], cytoplasmic (GPD1)
2. Docosanoyl-CoA + Glycerol 3-phosphate => Coenzyme A + LPA(22:0/0:0); catalysed by Glycerol-3-phosphate acyltransferase 1, mitochondrial (GPAM)
3. Anteisoheneicosanoyl-CoA + LPA(22:0/0:0) => Coenzyme A + PA(22:0/a-21:0); catalysed by 1-acyl-sn-glycerol-3-phosphate acyltransferase alpha (AGPAT1)
4. Water + PA(22:0/a-21:0) => DG(22:0/a-21:0/0:0) + Phosphate; catalysed by Phosphatidate phosphatase LPIN1 (LPIN1)
5. DG(22:0/a-21:0/0:0) + Anteisopentacosanoyl-CoA => Coenzyme A + TG(22:0/a-21:0/a-25:0); catalysed by Diacylglycerol O-acyltransferase 1 (DGAT1)

Linked pathways:
Glycolysis via Dihydroxyacetone phosphate

Proteins:
Glycerol-3-phosphate acyltransferase 1, mitochondrial (GPAM, Q9HCL2); Glycerol-3-phosphate dehydrogenase [NAD(+)], cytoplasmic (GPD1, P21695); 1-acyl-sn-glycerol-3-phosphate acyltransferase alpha (AGPAT1, Q99943); Diacylglycerol O-acyltransferase 1 (DGAT1, O75907); Phosphatidate phosphatase LPIN1 (LPIN1, Q14693)

Metabolites:
Anteisoheneicosanoyl-CoA; Anteisopentacosanoyl-CoA; Coenzyme A; DG(22:0/a-21:0/0:0); Dihydroxyacetone phosphate; Docosanoyl-CoA; Glycerol 3-phosphate; Hydrogen Ion; LPA(22:0/0:0); NAD; NADH; PA(22:0/a-21:0); Phosphate; TG(22:0/a-21:0/a-25:0); Water

Summary:
A triglyceride (TG, triacylglycerol, TAG, or triacylglyceride) is an ester derived from glycerol and three fatty acids. Triglycerides are the main constituents of body fat in humans and other animals, as well as vegetable fat. They are also present in the blood to enable the bidirectional transference of adipose fat and blood glucose from the liver, and are a major component of human skin oils. (Wikipedia) De novo biosynthesis of triglycerides is also known as the phosphatidic acid pathway, and it is mainly associated with the liver and adipose tissue. All membrane-localized enzymes are coloured dark green in the image. First, dihydroxyacetone phosphate (or glycerone phosphate) from glycolysis is used by the cytosolic enzyme glycerol-3-phosphate dehydrogenase [NAD(+)] to synthesize sn-glycerol 3-phosphate. Second, the mitochondrial outer membrane enzyme glycerol-3-phosphate acyltransferase esterifies an acyl-group to the sn-1 position of sn-glycerol 3-phosphate to form 1-acyl-sn-glycerol 3-phosphate (lysophosphatidic acid or LPA). The next three steps are localized to the endoplasmic reticulum membrane. The enzyme 1-acyl-sn-glycerol-3-phosphate acyltransferase converts LPA into phosphatidic acid (1,2-diacyl-sn-glycerol 3-phosphate) by esterifying an acyl-group to the sn-2 position of the glycerol backbone. Next, magnesium-dependent phosphatidate phosphatase catalyzes the conversion of phosphatidic acid into diacylglycerol. Last, the enzyme diacylglycerol O-acyltransferase synthesizes triacylglycerol from diacylglycerol and a fatty acyl-CoA.

References:
PMID 18238778, PMID 21873652, PMID 16214399, PMID 8944226, PMID 24549054, PMID 7772607, PMID 14702039, PMID 17974005

Pathway: De Novo Triacylglycerol Biosynthesis TG(22:0/a-21:0/a-25:0) (SMP0036437, PW037339)